1111729.3 (emmamglass/ProbioticsAndWomensHealth): Starch and sucrose metabolism
Organism: Corynebacterium sputi DSM 45148
12 reactions and 15 genes.
The model file names no subsystems; reactions are grouped by the subsystem or pathway that their identifiers have in BiGG, VMH, KEGG or MetaCyc, so a group may be only a fragment of its pathway.
The model names genes by KEGG entries, such as deo:CAY53_10930. These are probably homologs, not this organism's own genes.

1. UDP glucuronic epimerase (rxn38824_c), EC 5.1.3.6
   UDPglucuronate ⇌ UDPgalacturonate  (cytosol)
   Genes: deo:CAY53_10930

2. D-Glucoside glucohydrolase (rxn06403_c), EC 3.2.1.21
   D-Glucoside + H2O ⇌ ROH + D-Glucose  (cytosol)
   Genes: sanw:G7063_05430 or mfol:DXT68_14260 or lxy:O159_27230

3. Cellobiose Glucohydrolase (rxn33580_c), EC 3.2.1.21
   CELB + H2O ⇌ 2 beta-D-Glucose  (cytosol)
   Genes: sanw:G7063_05430 or mfol:DXT68_14260 or lxy:O159_27230

4. Udpglucose:D-Glucose-6-Phosphate 1-Alpha-D-Glucosyltransferase, Nucleus (rxn35505_c), EC 2.4.1.15
   UDP-glucose + 6-O-phosphonato-alpha-D-glucopyranose ⇌ UDP + Trehalose 6-phosphate  (cytosol)
   Genes: csph:CSPHI_10420

5. R06228 (rxn38812_c), EC 3.1.3.12
   Trehalose 6-phosphate + H2O ⇌ TRHL + Phosphate  (cytosol)
   Genes: cxe:FOB82_03905

6. rxn11965 (rxn11965_c), EC 2.7.1.69
   TRHL + Protein N-pros-phosphohistidine ⇌ Trehalose 6-phosphate + Protein histidine  (cytosol)
   Genes: vim:GWK91_10035

7. maltose glucohydrolase (rxn32595_c), EC 3.2.1.20
   Maltose + H2O ⇌ 2 ALPHA-D-GLUCOSE  (cytosol)
   Genes: dco:SAMEA4475696_1400 or cter:A606_03005

8. R06088 (rxn28256_c), EC 3.2.1.20, 3.2.1.26, 3.2.1.48
   H2O + Sucrose ⇌ FRUCTOSE + ALPHA-D-GLUCOSE  (cytosol)
   Genes: dco:SAMEA4475696_1400 or cter:A606_03005

9. Alpha,Alpha-Trehalose:Orthophosphate Beta-D-Glucosyltransferase (rxn15360_c), EC 2.4.1.64
   beta-D-Glucose 1-phosphate + ALPHA-D-GLUCOSE → Phosphate + TRHL  (cytosol)
   Genes: cxe:FOB82_06785 or bcor:BCOR_0170

10. beta-D-Glucose 1-phosphate 1,6-phosphomutase (rxn01967_c), EC 5.4.2.6
   beta-D-Glucose 1-phosphate ⇌ beta-D-Glucose 6-phosphate  (cytosol)
   Genes: mca:MCA2733

11. 1,4-alpha-D-Glucan:orthophosphate alpha-D-glucosyltransferase (rxn31426_c), EC 2.4.1.1
   Amylose + Glucose-1-phosphate ⇌ Starch + Phosphate  (cytosol)
   Genes: mick:B1A86_00005805 or cter:A606_03000

12. Adenosine Diphosphate Glucose Pyrophosphorylase (rxn19776_c), EC 2.7.7.27
   ATP + Glucose-1-phosphate → ADPglucose + PPi  (cytosol)
   Genes: aai:AARI_18960